Cofactor and Prosthetic Group Biosynthesis in an organism or community that the file does not name
Subsystem of SRR9205930.asm1 (Gibbons-Lab/2021_microbiome_course_data), a genome-scale metabolic model of an organism or community that the file does not name. It holds 91 reactions and 77 genes.
The model file names no subsystems; reactions are grouped by the subsystem or pathway that their identifiers have in BiGG, VMH, KEGG or MetaCyc, so a group may be only a fragment of its pathway.

reaction | equation | compartment | EC | gene rule | PMID
ADCL: 4-aminobenzoate synthase | 4-amino-4-deoxychorismate -> 4-Aminobenzoate + H+ + Pyruvate | cytosol | 4.1.3.38 | k141_29_104 or k141_36_6 | -
DHPS2: Dihydropteroate synthase | 4-Aminobenzoate + 6-hydroxymethyl-dihydropterin pyrophosphate -> Dihydropteroate + Diphosphate | cytosol | 2.5.1.15 | k141_38_204 | -
DHFS: Dihydrofolate synthase | ATP + Dihydropteroate + L-Glutamate -> ADP + 7,8-Dihydrofolate + H+ + Phosphate | cytosol | 6.3.2.12, 6.3.2.17 | k141_42_47 | -
DHFR: Dihydrofolate reductase | 7,8-Dihydrofolate + H+ + NADPH <-> NADP+ + 5,6,7,8-Tetrahydrofolate | cytosol | 1.5.1.3 | k141_21_133 or k141_21_134 or k141_33_57 or k141_38_204 | -
DXPS: 1-deoxy-D-xylulose 5-phosphate synthase | Glyceraldehyde 3-phosphate + H+ + Pyruvate -> CO2 + 1-deoxy-D-xylulose 5-phosphate | cytosol | 2.2.1.7 | k141_52_79 | -
DXPRIi: 1-deoxy-D-xylulose reductoisomerase | 1-deoxy-D-xylulose 5-phosphate + H+ + NADPH -> 2-C-methyl-D-erythritol 4-phosphate + NADP+ | cytosol | 1.1.1.267 | k141_38_190 | -
MEPCT: 2-C-methyl-D-erythritol 4-phosphate cytidylyltransferase | 2-C-methyl-D-erythritol 4-phosphate + CTP + H+ -> 4-(cytidine 5'-diphospho)-2-C-methyl-D-erythritol + Diphosphate | cytosol | 2.7.7.60 | k141_62_124 | -
CDPMEK: 4-(cytidine 5'-diphospho)-2-C-methyl-D-erythritol kinase | 4-(cytidine 5'-diphospho)-2-C-methyl-D-erythritol + ATP -> 2-phospho-4-(cytidine 5'-diphospho)-2-C-methyl-D-erythritol + ADP + H+ | cytosol | 2.7.1.148 | k141_62_107 | -
MECDPS: 2-C-methyl-D-erythritol 2,4-cyclodiphosphate synthase | 2-phospho-4-(cytidine 5'-diphospho)-2-C-methyl-D-erythritol -> 2-C-methyl-D-erythritol 2,4-cyclodiphosphate + CMP | cytosol | 4.6.1.12 | k141_32_9 | -
MECDPDH2: 2C-methyl-D-erythritol 2,4 cyclodiphosphate dehydratase | 2-C-methyl-D-erythritol 2,4-cyclodiphosphate + NADH -> 1-hydroxy-2-methyl-2-(E)-butenyl 4-diphosphate + H2O + NAD+ | cytosol | - | k141_52_46 | -
DMPPS: 1-hydroxy-2-methyl-2-(E)-butenyl 4-diphosphate reductase (dmpp) | 1-hydroxy-2-methyl-2-(E)-butenyl 4-diphosphate + H+ + NADH -> Dimethylallyl diphosphate + H2O + NAD+ | cytosol | 1.17.1.2 | k141_42_42 or k141_52_265 | -
DMATT: Dimethylallyltranstransferase | Dimethylallyl diphosphate + Isopentenyl diphosphate -> Geranyl diphosphate + Diphosphate | cytosol | 2.5.1.1 | k141_41_108 or k141_52_37 | -
GRTT: Geranyltranstransferase | Geranyl diphosphate + Isopentenyl diphosphate -> Farnesyl diphosphate + Diphosphate | cytosol | 2.5.1.10 | k141_31_16 or k141_41_108 or k141_52_37 | -
OCTDPS: Octaprenyl pyrophosphate synthase | Farnesyl diphosphate + 5 Isopentenyl diphosphate -> All-trans-Octaprenyl diphosphate + 5 Diphosphate | cytosol | 2.5.1.90 | k141_41_108 | -
DHNAOT4: 1,4-dihydroxy-2-naphthoate octaprenyltransferase | 1,4-Dihydroxy-2-naphthoate + H+ + All-trans-Octaprenyl diphosphate -> 2-Demethylmenaquinol 8 + CO2 + Diphosphate | cytosol | 2.5.1.74 | k141_41_118 and k141_60_71 | -
AMMQLT8: S-adenosylmethione:2-demthylmenaquinole methyltransferase (menaquinone 8) | 2-Demethylmenaquinol 8 + S-Adenosyl-L-methionine -> S-Adenosyl-L-homocysteine + H+ + Menaquinol 8 | cytosol | 2.1.1.163 | k141_41_215 | -
HBZOPT: Hydroxybenzoate octaprenyltransferase | 4-Hydroxybenzoate + All-trans-Octaprenyl diphosphate -> 3-Octaprenyl-4-hydroxybenzoate + Diphosphate | cytosol | 2.5.1.39 | k141_60_71 | -
OPHBDC: Octaprenyl-hydroxybenzoate decarboxylase | 3-Octaprenyl-4-hydroxybenzoate + H+ -> 2-Octaprenylphenol + CO2 | cytosol | 4.1.1.98 | k141_41_118 or k141_62_165 | -
OPHHX: 2-Octaprenylphenol hydroxylase | 2-Octaprenylphenol + 0.5 O2 -> 2-Octaprenyl-6-hydroxyphenol | cytosol | - | - | -
UDCPDPS: Undecaprenyl diphosphate synthase | Farnesyl diphosphate + 8 Isopentenyl diphosphate + H+ -> 8 Diphosphate + Undecaprenyl diphosphate | cytosol | 2.5.1.31 | k141_31_16 or (k141_31_16 and k141_41_108) | -
IPDPS: 1-hydroxy-2-methyl-2-(E)-butenyl 4-diphosphate reductase (ipdp) | 1-hydroxy-2-methyl-2-(E)-butenyl 4-diphosphate + H+ + NADH -> H2O + Isopentenyl diphosphate + NAD+ | cytosol | 1.17.1.2 | k141_42_42 or k141_52_265 | -
PDX5PS: Pyridoxine 5'-phosphate synthase | 1-deoxy-D-xylulose 5-phosphate + NAD+ + O-Phospho-4-hydroxy-L-threonine -> CO2 + 2 H2O + H+ + NADH + Pyridoxine 5'-phosphate + Phosphate | cytosol | - | k141_31_14 or k141_52_252 | -
PDX5PO2: Pyridoxine 5'-phosphate oxidase (anaerboic | NAD+ + Pyridoxine 5'-phosphate -> H+ + NADH + Pyridoxal 5'-phosphate | cytosol | - | - | -
ALATA_D2: D-alanine transaminase | D-Alanine + Pyridoxal 5'-phosphate -> Pyridoxamine 5'-phosphate + Pyruvate | cytosol | - | k141_33_58 | -
ALATA_L2: Alanine transaminase | L-Alanine + Pyridoxal 5'-phosphate -> Pyridoxamine 5'-phosphate + Pyruvate | cytosol | - | k141_33_58 | -
THZPSN: Thiazole phosphate synthesis | ATP + L-Cysteine + 1-deoxy-D-xylulose 5-phosphate + L-Tyrosine -> 4-Hydroxy-benzyl alcohol + 4-Methyl-5-(2-phosphoethyl)-thiazole + L-Alanine + AMP + CO2 + H2O + H+ + Diphosphate | cytosol | - | - | -
TMPPP: Thiamine-phosphate diphosphorylase | 2-Methyl-4-amino-5-hydroxymethylpyrimidine diphosphate + 4-Methyl-5-(2-phosphoethyl)-thiazole + H+ -> Diphosphate + Thiamin monophosphate | cytosol | 2.5.1.3 | - | -
TMPK: Thiamine-phosphate kinase | ATP + Thiamin monophosphate -> ADP + Thiamine diphosphate | cytosol | 2.7.4.16 | k141_11_41 or k141_52_272 or k141_8_55 | -
TDP: Thiamin pyrophosphatase | H2O + Thiamine diphosphate -> H+ + Phosphate + Thiamin monophosphate | cytosol | 3.6.1.-, 3.6.1.15 | k141_29_89 | -
AMMQT8_2: S-adenosylmethione:2-demethylmenaquinone methyltransferase | 2-Demethylmenaquinone 8 + S-Adenosyl-L-methionine -> S-Adenosyl-L-homocysteine + H+ + Menaquinone 8 | cytosol | - | k141_41_215 | -
ASPO4: L-aspartate oxidase | L-Aspartate + Menaquinone 8 -> H+ + Iminoaspartate + Menaquinol 8 | cytosol | - | k141_52_295 | -
QULNS: Quinolinate synthase | Dihydroxyacetone phosphate + Iminoaspartate -> 2 H2O + Phosphate + Quinolinate | cytosol | 2.5.1.72 | k141_29_101 | -
NNDPR: Nicotinate-nucleotide diphosphorylase (carboxylating) | 2 H+ + 5-Phospho-alpha-D-ribose 1-diphosphate + Quinolinate -> CO2 + Nicotinate D-ribonucleotide + Diphosphate | cytosol | 2.4.2.19 | k141_21_9 | -
ASP1DC: Aspartate 1-decarboxylase | L-Aspartate + H+ -> Beta-Alanine + CO2 | cytosol | 4.1.1.11, 4.1.1.15 | k141_38_114 or k141_62_132 | -
PANTS: Pantothenate synthase | Beta-Alanine + ATP + (R)-Pantoate -> AMP + H+ + (R)-Pantothenate + Diphosphate | cytosol | 6.3.2.1 | k141_62_131 | -
PNTK: Pantothenate kinase | ATP + (R)-Pantothenate -> D-4'-Phosphopantothenate + ADP + H+ | cytosol | 2.7.1.33 | k141_62_178 | -
PPNCL2: Phosphopantothenate-cysteine ligase | D-4'-Phosphopantothenate + CTP + L-Cysteine -> N-((R)-4-Phosphopantothenoyl)-L-cysteine + CMP + H+ + Diphosphate | cytosol | 6.3.2.5 | k141_52_313 | -
PPCDC: Phosphopantothenoylcysteine decarboxylase | N-((R)-4-Phosphopantothenoyl)-L-cysteine + H+ -> CO2 + Pantetheine 4'-phosphate | cytosol | 4.1.1.36 | k141_52_313 | -
PTPATi: Pantetheine-phosphate adenylyltransferase | ATP + H+ + Pantetheine 4'-phosphate -> Dephospho-CoA + Diphosphate | cytosol | 2.7.7.3 | k141_24_133 | -
DPCOAK: Dephospho-CoA kinase | ATP + Dephospho-CoA -> ADP + CoA + H+ | cytosol | 2.7.1.24 | k141_38_205 | -
ASPO3: L-aspartate oxidase | L-Aspartate + Ubiquinone-8 -> H+ + Iminoaspartate + Ubiquinol-8 | cytosol | - | k141_52_295 | -
ASPO5: L-aspartate oxidase | L-Aspartate + Fumarate -> H+ + Iminoaspartate + Succinate | cytosol | 1.5.99 | k141_52_295 | -
ASPO6: L-aspartate oxidase | L-Aspartate + O2 -> Hydrogen peroxide + H+ + Iminoaspartate | cytosol | 1.4.3.16 | k141_52_295 | -
CHRPL: Chorismate pyruvate lyase | Chorismate -> 4-Hydroxybenzoate + Pyruvate | cytosol | 4.1.3.40 | - | -
DB4PS: 3,4-Dihydroxy-2-butanone-4-phosphate synthase | D-Ribulose 5-phosphate -> 3,4-dihydroxy-2-butanone 4-phosphate + Formate | cytosol | 4.1.99.12 | k141_60_144 | -
RBFSa: Riboflavin synthase | 4-(1-D-Ribitylamino)-5-aminouracil + 3,4-dihydroxy-2-butanone 4-phosphate -> 6,7-Dimethyl-8-(1-D-ribityl)lumazine + 2 H2O + Phosphate | cytosol | 2.5.1.78, 2.5.1.9 | k141_52_227 or k141_62_92 or (k141_52_227 and k141_62_92) | -
RBFSb: Riboflavin synthase | 2 6,7-Dimethyl-8-(1-D-ribityl)lumazine -> 4-(1-D-Ribitylamino)-5-aminouracil + Riboflavin C17H20N4O6 | cytosol | 2.5.1.9 | k141_52_227 or k141_62_92 or (k141_52_227 and k141_62_92) | -
RBFK: Riboflavin kinase | ATP + Riboflavin C17H20N4O6 -> ADP + FMN C17H19N4O9P + H+ | cytosol | 2.7.1.26 | k141_60_28 or k141_62_135 | -
FMNAT: FMN adenylyltransferase | ATP + FMN C17H19N4O9P + H+ -> FAD + Diphosphate | cytosol | 2.7.7.2 | k141_60_28 or k141_62_135 | -
FMNRx: FMN reductase | FMN C17H19N4O9P + H+ + NADH -> Reduced FMN + NAD+ | cytosol | 1.5.1.-, 1.5.1.36, 1.5.1.39, 1.5.1.41, 1.5.1.42 | k141_41_220 | -
FMNRx2: FMN reductase | FMN C17H19N4O9P + H+ + NADPH -> Reduced FMN + NADP+ | cytosol | 1.5.1.-, 1.5.1.38, 1.5.1.39 | k141_41_220 or k141_60_111 | -
E4PD: Erythrose 4-phosphate dehydrogenase | D-Erythrose 4-phosphate + H2O + NAD+ <-> 4-Phospho-D-erythronate + 2 H+ + NADH | cytosol | 1.2.1.72 | k141_39_28 | -
PERD: Erythronate 4-phosphate (4per) dehydrogenase | 4-Phospho-D-erythronate + NAD+ <-> H+ + NADH + 2-Oxo-3-hydroxy-4-phosphobutanoate | cytosol | 1.1.1.290 | k141_21_182 or k141_60_116 | -
OHPBAT: O-Phospho-4-hydroxy-L-threonine:2-oxoglutarate aminotransferase | L-Glutamate + 2-Oxo-3-hydroxy-4-phosphobutanoate <-> 2-Oxoglutarate + O-Phospho-4-hydroxy-L-threonine | cytosol | 2.6.1.52 | k141_60_159 | -
SEPHCHCS: 2-succinyl-5-enolpyruvyl-6-hydroxy-3-cyclohexene-1-carboxylate synthase | 2-Oxoglutarate + H+ + Isochorismate -> 2-succinyl-5-enolpyruvyl-6-hydroxy-3-cyclohexene-1-carboxylate + CO2 | cytosol | 2.2.1.9 | - | -
SHCHCS3: 2-succinyl-6-hydroxy-2,4-cyclohexadiene 1-carboxylate synthase | 2-succinyl-5-enolpyruvyl-6-hydroxy-3-cyclohexene-1-carboxylate -> 2-Succinyl-6-hydroxy-2,4-cyclohexadiene-1-carboxylate + Pyruvate | cytosol | 4.2.99.20 | k141_31_25 | -
SUCBZS: O-succinylbenzoate-CoA synthase | 2-Succinyl-6-hydroxy-2,4-cyclohexadiene-1-carboxylate -> H2O + O-Succinylbenzoate | cytosol | 4.2.1.113 | - | -
SUCBZL: O-succinylbenzoate-CoA ligase | ATP + CoA + O-Succinylbenzoate -> AMP + Diphosphate + O-Succinylbenzoyl-CoA | cytosol | 6.2.1.26 | k141_60_73 | -
NPHS: Naphthoate synthase | O-Succinylbenzoyl-CoA -> CoA + 1,4-Dihydroxy-2-naphthoate | cytosol | 4.1.3.36 | - | -
4HTHRS: 4-Hydroxy-L-threonine synthase | H2O + O-Phospho-4-hydroxy-L-threonine -> 4-Hydroxy-L-threonine + Phosphate | cytosol | 4.2.3.1 | k141_17_30 | -
GDPDPK: GDP diphosphokinase | ATP + GDP -> AMP + H+ + Guanosine 3',5'-bis(diphosphate) | cytosol | 2.7.6.5 | k141_41_162 or k141_60_195 | -
PPGPPDP: Guanosine-3',5'-bis(diphosphate) 3'-diphosphatase | H2O + Guanosine 3',5'-bis(diphosphate) -> GDP + Diphosphate | cytosol | 3.1.7.2 | k141_60_195 or k141_60_63 | -
GTHOr: Glutathione oxidoreductase | Oxidized glutathione + H+ + NADPH <-> 2 Reduced glutathione + NADP+ | cytosol | 1.8.1.7 | k141_9_1 | -
GTHRDHpp: Glutathione hydralase (periplasmic) | Reduced glutathione + H2O -> Cys Gly + L-Glutamate | periplasm | 3.4.19.13 | - | -
GTPCI: GTP cyclohydrolase I | GTP + H2O -> 2-Amino-4-hydroxy-6-(erythro-1,2,3-trihydroxypropyl)dihydropteridine triphosphate + Formate + H+ | cytosol | 3.5.4.16 | k141_29_90 | -
DNTPPA: Dihydroneopterin triphosphate pyrophosphatase | 2-Amino-4-hydroxy-6-(erythro-1,2,3-trihydroxypropyl)dihydropteridine triphosphate + H2O -> Dihydroneopterin monophosphate + H+ + Diphosphate | cytosol | 3.6.1.67 | k141_21_214 or k141_42_93 or k141_8_20 | -
DNMPPA: Dihydroneopterin monophosphate dephosphorylase | Dihydroneopterin monophosphate + H2O -> Dihydroneopterin + Phosphate | cytosol | 3.6.1.- | k141_11_4 or k141_21_214 or k141_42_93 or k141_8_20 | -
DHNPA2r: Dihydroneopterin aldolase reversible | Dihydroneopterin <-> 6-hydroxymethyl dihydropterin + Glycolaldehyde | cytosol | 4.1.2.25 | k141_44_1 | -
HPPK2: 6-hydroxymethyl-dihydropterin pyrophosphokinase | 6-hydroxymethyl dihydropterin + ATP -> 6-hydroxymethyl-dihydropterin pyrophosphate + AMP + H+ | cytosol | 2.7.6.3 | k141_29_162 | -
GTPCII2: GTP cyclohydrolase II (25drapp) | GTP + 3 H2O -> 2,5-Diamino-6-(ribosylamino)-4-(3H)-pyrimidinone 5'-phosphate + Formate + 2 H+ + Diphosphate | cytosol | 3.5.4.25 | k141_60_144 | -
DHPPDA2: Diaminohydroxyphosphoribosylaminopryrimidine deaminase (25drapp) | 2,5-Diamino-6-(ribosylamino)-4-(3H)-pyrimidinone 5'-phosphate + H2O + H+ -> 5-Amino-6-(5'-phosphoribosylamino)uracil + Ammonium | cytosol | 3.5.4.26 | - | -
APRAUR: 5-amino-6-(5-phosphoribosylamino)uracil reductase | 5-Amino-6-(5'-phosphoribosylamino)uracil + H+ + NADPH -> 5-Amino-6-(5'-phosphoribitylamino)uracil + NADP+ | cytosol | 1.1.1.193 | k141_53_35 | -
PMDPHT: Pyrimidine phosphatase | 5-Amino-6-(5'-phosphoribitylamino)uracil + H2O -> 4-(1-D-Ribitylamino)-5-aminouracil + Phosphate | cytosol | 3.1.3.-, 3.1.3.104 | k141_52_227 and k141_62_92 | -
GTPDPK: GTP diphosphokinase | ATP + GTP -> AMP + Guanosine 3'-diphosphate 5'-triphosphate + H+ | cytosol | 2.7.6.5 | k141_41_162 or k141_60_195 | -
GDPTPDP: Guanosine 3'-diphosphate 5'-triphosphate 3'-diphosphatase | Guanosine 3'-diphosphate 5'-triphosphate + H2O -> GTP + Diphosphate | cytosol | 3.1.7.2 | k141_60_195 or k141_60_63 | -
ICHORS: Isochorismate synthase | Chorismate <-> Isochorismate | cytosol | 5.4.4.2 | - | -
LTHRK: L threonine kinase | ATP + L-Threonine -> ADP + H+ + L-Threonine O-3-phosphate | cytosol | 2.7.1.177 | k141_60_217 | -
MOHMT: 3-methyl-2-oxobutanoate hydroxymethyltransferase | 3-Methyl-2-oxobutanoate + H2O + 5,10-Methylenetetrahydrofolate -> 2-Dehydropantoate + 5,6,7,8-Tetrahydrofolate | cytosol | 2.1.2.11 | k141_11_17 | -
DPR: 2-dehydropantoate 2-reductase | 2-Dehydropantoate + H+ + NADPH -> NADP+ + (R)-Pantoate | cytosol | 1.1.1.169 | k141_17_35 | -
NADDP: NAD diphosphatase | H2O + NAD+ -> AMP + 2 H+ + NMN | cytosol | 3.6.1.22, 3.6.1.9 | k141_28_3 or k141_38_160 | -
NMNAT: Nicotinamide-nucleotide adenylyltransferase | ATP + H+ + NMN -> NAD+ + Diphosphate | cytosol | 2.7.7.1, 2.7.7.18 | k141_60_162 | -
NMNDA: Nicotinamide-nucleotide amidase | H2O + NMN -> Ammonium + Nicotinate D-ribonucleotide | cytosol | 3.5.1.42 | k141_21_184 | -
NADK: NAD kinase | ATP + NAD+ -> ADP + H+ + NADP+ | cytosol | 2.7.1.23 | k141_31_15 | -
NADN: NAD nucleosidase | H2O + NAD+ -> ADPribose + H+ + Nicotinamide | cytosol | 3.2.2.5, 3.2.2.6, 3.5.1.- | - | -
NADS1: NAD synthase (nh3) | ATP + Deamino-NAD+ + Ammonium -> AMP + H+ + NAD+ + Diphosphate | cytosol | 6.3.1.5, 6.3.5.1 | k141_8_44 or k141_9_35 | -
RNMK: Ribosylnicotinamide kinase | ATP + N Ribosylnicotinamide -> ADP + H+ + NMN | cytosol | 2.7.1.22 | - | -
AMPMS2: 4-amino-2-methyl-5-phosphomethylpyrimidine synthetase | 5-amino-1-(5-phospho-D-ribosyl)imidazole + H2O + NAD+ -> 4-Amino-2-methyl-5-phosphomethylpyrimidine + 2 Formate + 3 H+ + NADH | cytosol | - | - | -
PMPK: Phosphomethylpyrimidine kinase | 4-Amino-2-methyl-5-phosphomethylpyrimidine + ATP -> 2-Methyl-4-amino-5-hydroxymethylpyrimidine diphosphate + ADP | cytosol | 2.7.4.7 | - | -
GLUTRR: Glutamyl-tRNA reductase | L-Glutamyl-tRNA(Glu) + H+ + NADPH -> L-Glutamate 1-semialdehyde + NADP+ + TRNA (Glu) | cytosol | 1.2.1.70 | - | -
GSEALD | L-Glutamate 1-semialdehyde + H2O + NADP+ -> L-Glutamate + 2 H+ + NADPH | cytosol | - | - | -
GLUTRS: Glutamyl-tRNA synthetase | ATP + L-Glutamate + TRNA (Glu) -> AMP + L-Glutamyl-tRNA(Glu) + Diphosphate | cytosol | 6.1.1.17, 6.1.1.24 | k141_11_14 or k141_62_4 | -

Genes: k141_17_30, k141_29_104, k141_36_6, k141_33_58, k141_41_215, k141_53_35, k141_38_114, k141_62_132, k141_52_295, k141_62_107, k141_60_144, k141_21_133, k141_21_134, k141_33_57, k141_38_204, k141_42_47, k141_41_118, k141_60_71, k141_44_1, k141_41_108, k141_52_37, k141_42_42, k141_52_265, k141_11_4, k141_21_214, k141_42_93, k141_8_20, k141_38_205, k141_17_35, k141_38_190, k141_52_79, k141_39_28, k141_60_28, k141_62_135, k141_41_220, k141_60_111, k141_41_162, k141_60_195, k141_60_63, k141_11_14, k141_62_4, k141_31_16, k141_9_1, k141_29_90, k141_29_162, k141_60_217, k141_52_46, k141_32_9, k141_62_124, k141_11_17, k141_28_3, k141_38_160, k141_31_15, k141_8_44, k141_9_35, k141_60_162, k141_21_184, k141_21_9, k141_60_159, k141_62_165, k141_62_131, k141_31_14, k141_52_252, k141_21_182, k141_60_116, k141_52_227, k141_62_92, k141_62_178, k141_52_313, k141_24_133, k141_29_101, k141_31_25, k141_60_73, k141_29_89, k141_11_41, k141_52_272, k141_8_55